A KEGG organism pathway
Organism: Sphingomonas sp. LM7 (Prokaryotes > Bacteria > Alphaproteobacteria > Sphingomonas)
Projected from a reference pathway through KEGG orthologs, so not all of it need apply to this organism.

Genes
- BXU08_16415: hypothetical protein [K10773; EC 3.2.2.-, 4.2.99.18]
- BXU08_17055: endonuclease III [K10773; EC 3.2.2.-, 4.2.99.18]
- BXU08_16420: uracil-DNA glycosylase [K03648; EC 3.2.2.27]
- BXU08_15790: A/G-specific adenine glycosylase [K03575; EC 3.2.2.31]
- BXU08_19590: DNA-formamidopyrimidine glycosylase [K10563; EC 3.2.2.23, 4.2.99.18]
- BXU08_10090: DNA glycosylase [K01247; EC 3.2.2.21]
- BXU08_05740: uracil-DNA glycosylase [K21929; EC 3.2.2.27]
- BXU08_16240: uracil-DNA glycosylase [K21929; EC 3.2.2.27]
- BXU08_07405: exodeoxyribonuclease III [K01142; EC 3.1.11.2]
- BXU08_14415: exodeoxyribonuclease III [K01142; EC 3.1.11.2]
- BXU08_16025: exodeoxyribonuclease III [K01142; EC 3.1.11.2]
- BXU08_12540: DNA polymerase I [K02335; EC 2.7.7.7]
- BXU08_03530: single-stranded-DNA-specific exonuclease RecJ [K07462; EC 3.1.-.-]
- BXU08_17225: DNA ligase (NAD(+)) LigA [K01972; EC 6.5.1.2]

This pathway is Base excision repair - Sphingomonas sp. LM7.
KEGG pathway splm03410
Class: Genetic Information Processing > Replication and repair

Base excision repair (BER) is the predominant DNA damage repair pathway for the processing of small base lesions, derived from oxidation and alkylation damages. BER is normally defined as DNA repair initiated by lesion-specific DNA glycosylases and completed by either of the two sub-pathways: short-patch BER where only one nucleotide is replaced and long-patch BER where 2-13 nucleotides are replaced. Each sub-pathway of BER relies on the formation of protein complexes that assemble at the site of the DNA lesion and facilitate repair in a coordinated fashion. This process of complex formation appears to provide an increase in specificity and efficiency to the BER pathway, thereby facilitating the maintenance of genome integrity by preventing the accumulation of highly toxic repair intermediates.
